Pathway: Biosynthesis of amino acids - Luminiphilus sp. nBUS_16
KEGG pathway lun01230
Organism: Luminiphilus sp. nBUS_16 (Prokaryotes > Bacteria > other Gammaproteobacteria > Cellvibrionales)
Projected from a reference pathway through KEGG orthologs, so not all of it need apply to this organism.
Only part of this genome's gene assignments is listed here.
Class: Pathway map

Reactions
- (2S,4S)-4-Hydroxy-2,3,4,5-tetrahydrodipicolinate => 2,3,4,5-Tetrahydrodipicolinate. 2,3,4,5-Tetrahydrodipicolinate + NAD+ + H2O <=> (2S,4S)-4-Hydroxy-2,3,4,5-tetrahydrodipicolinate + NADH + H+ (R04198, EC 1.17.1.8). Catalysed by 4-hydroxy-tetrahydrodipicolinate reductase: dapB (ACMAY6_03665).
- (2S,4S)-4-Hydroxy-2,3,4,5-tetrahydrodipicolinate => 2,3,4,5-Tetrahydrodipicolinate. 2,3,4,5-Tetrahydrodipicolinate + NADP+ + H2O <=> (2S,4S)-4-Hydroxy-2,3,4,5-tetrahydrodipicolinate + NADPH + H+ (R04199, EC 1.17.1.8). Catalysed by 4-hydroxy-tetrahydrodipicolinate reductase: dapB.
- 2,3,4,5-Tetrahydrodipicolinate => N-Succinyl-2-L-amino-6-oxoheptanedioate. Succinyl-CoA + 2,3,4,5-Tetrahydrodipicolinate + H2O <=> CoA + N-Succinyl-2-L-amino-6-oxoheptanedioate (R04365, EC 2.3.1.117). Catalysed by 2,3,4,5-tetrahydropyridine-2,6-dicarboxylate N-succinyltransferase: dapD (ACMAY6_04380).
- 2-Dehydro-3-deoxy-D-arabino-heptonate 7-phosphate => 3-Dehydroquinate. 2-Dehydro-3-deoxy-D-arabino-heptonate 7-phosphate <=> 3-Dehydroquinate + Orthophosphate (R03083, EC 4.2.3.4). Catalysed by 3-dehydroquinate synthase: aroB (ACMAY6_00915).
- Phosphoenolpyruvate => Pyruvate. ATP + Pyruvate <=> ADP + Phosphoenolpyruvate (R00200, EC 2.7.1.40). Catalysed by pyruvate kinase: pyk (ACMAY6_15010).
- L-Methionine => S-Adenosyl-L-methionine. Orthophosphate + Diphosphate + S-Adenosyl-L-methionine <=> ATP + L-Methionine + H2O (R00177, EC 2.5.1.6). Catalysed by S-adenosylmethionine synthetase: metK (ACMAY6_15200).
